Generated by homology with MetaCyc database (JunGeng/Microbiota-D3): sucrose biosynthesis I (from photosynthesis)
Organism: Clostridium sp.
4 reactions and 4 genes.

1. fructose-bisphosphate aldolase;fructose-1,6-bisphosphate aldolase;D-fructose-1,6-bisphosphate D-glyceraldehyde-3-phosphate-lyase (glycerone-phosphate-forming);fructose bisphosphate aldolase;D-fructose 1,6-bisphosphate aldolase, EC 4.1.2.13
   beta-D-fructose 1,6-bisphosphate ⇌ glycerone phosphate + D-glyceraldehyde 3-phosphate  (system)
   Genes: WP_021944348.1

2. glyceraldehyde-3-phosphate dehydrogenase;NAD-dependent glyceraldehyde-3-phosphate dehydrogenase;NAD+-dependent glyceraldehyde-3-phosphate dehydrogenase;glyceraldehyde 3-phosphate dehydrogenase, EC 1.2.1.12
   D-glyceraldehyde 3-phosphate + NAD+ + phosphate ⇌ 3-phospho-D-glyceroyl-phosphate + NADH + H+  (system)
   Genes: WP_004852921.1

3. phosphoglycerate kinase;3-phosphoglycerate kinase, EC 2.7.2.3
   ATP + 3-phospho-D-glycerate ⇌ ADP + 3-phospho-D-glyceroyl-phosphate  (system)
   Genes: WP_008400723.1

4. phosphohexose isomerase;phosphoglucose isomerase;glucose-6-phosphate isomerase;Glucose-6-phosphate isomerase;glucose 6-phosphate isomerase, EC 5.3.1.9
   D-glucose-6-phosphate ⇌ beta-D-fructofuranose 6-phosphate  (system)
   Genes: WP_008402430.1

Genes: WP_004852921.1, WP_021944348.1, WP_008400723.1, WP_008402430.1